Pathway: Biosynthesis of amino acids - Campylobacter curvus
KEGG pathway ccv01230
Organism: Campylobacter curvus (Prokaryotes > Bacteria > Campylobacterota > Campylobacter)
Derived from the reference map by orthology, which does not show that the pathway is active here.
Class: Pathway map

[Valine/isoleucine biosynthesis, pyruvate => valine / 2-oxobutanoate => isoleucine (module M00019, complete in this genome)]
Step 1: Pyruvate => (S)-2-Acetolactate. (S)-2-Acetolactate + CO2 <=> 2 Pyruvate (R00226, EC 2.2.1.6). Catalysed by acetolactate synthase I/II/III large subunit: ilvI (CCV52592_1428); acetolactate synthase I/III small subunit: ilvH (CCV52592_1429).
Step 2: (S)-2-Acetolactate <=> 3-Hydroxy-3-methyl-2-oxobutanoic acid (R05071, EC 1.1.1.86). Catalysed by ketol-acid reductoisomerase: ilvC (CCV52592_1581).
Step 3: 3-Hydroxy-3-methyl-2-oxobutanoic acid => (R)-2,3-Dihydroxy-3-methylbutanoate. (R)-2,3-Dihydroxy-3-methylbutanoate + NADP+ <=> 3-Hydroxy-3-methyl-2-oxobutanoic acid + NADPH + H+ (R04440, EC 1.1.1.86). Catalysed by ketol-acid reductoisomerase: ilvC.
* Alternative to steps 2-3: (S)-2-Acetolactate => (R)-2,3-Dihydroxy-3-methylbutanoate. (R)-2,3-Dihydroxy-3-methylbutanoate + NADP+ <=> (S)-2-Acetolactate + NADPH + H+ (R04439, EC 1.1.1.86). Catalysed by ketol-acid reductoisomerase: ilvC.
Step 4: (R)-2,3-Dihydroxy-3-methylbutanoate => 3-Methyl-2-oxobutanoic acid. (R)-2,3-Dihydroxy-3-methylbutanoate <=> 3-Methyl-2-oxobutanoic acid + H2O (R04441, EC 4.2.1.9). Catalysed by dihydroxy-acid dehydratase: ilvD (CCV52592_2036).
Step 5: 3-Methyl-2-oxobutanoic acid <=> L-Valine. L-Valine + 2-Oxoglutarate <=> 3-Methyl-2-oxobutanoic acid + L-Glutamate (R01214, EC 2.6.1.42). Catalysed by branched-chain amino acid aminotransferase: ilvE (CCV52592_0855).
Step 6: New starting compound: 2-Oxobutanoate => (S)-2-Aceto-2-hydroxybutanoate. Pyruvate + 2-Oxobutanoate <=> (S)-2-Aceto-2-hydroxybutanoate + CO2 (R08648, EC 2.2.1.6). Catalysed by acetolactate synthase I/II/III large subunit: ilvI; acetolactate synthase I/III small subunit: ilvH.
Step 7: (S)-2-Aceto-2-hydroxybutanoate <=> (R)-3-Hydroxy-3-methyl-2-oxopentanoate (R05069, EC 1.1.1.86). Catalysed by ketol-acid reductoisomerase: ilvC.
Step 8: (R)-3-Hydroxy-3-methyl-2-oxopentanoate => (R)-2,3-Dihydroxy-3-methylpentanoate. (R)-2,3-Dihydroxy-3-methylpentanoate + NADP+ <=> (R)-3-Hydroxy-3-methyl-2-oxopentanoate + NADPH + H+ (R05068, EC 1.1.1.86). Catalysed by ketol-acid reductoisomerase: ilvC.
Step 9: (R)-2,3-Dihydroxy-3-methylpentanoate => (S)-3-Methyl-2-oxopentanoic acid. (R)-2,3-Dihydroxy-3-methylpentanoate <=> (S)-3-Methyl-2-oxopentanoic acid + H2O (R05070, EC 4.2.1.9). Catalysed by dihydroxy-acid dehydratase: ilvD.
Step 10: (S)-3-Methyl-2-oxopentanoic acid <=> L-Isoleucine. L-Isoleucine + 2-Oxoglutarate <=> (S)-3-Methyl-2-oxopentanoic acid + L-Glutamate (R02199, EC 2.6.1.42). Catalysed by branched-chain amino acid aminotransferase: ilvE.

[Lysine biosynthesis, succinyl-DAP pathway, aspartate => lysine (module M00016, complete in this genome)]
Step 1: L-Aspartate => 4-Phospho-L-aspartate. ATP + L-Aspartate <=> ADP + 4-Phospho-L-aspartate (R00480, EC 2.7.2.4). Catalysed by aspartate kinase: lysC (CCV52592_1570).
Step 2: 4-Phospho-L-aspartate => L-Aspartate 4-semialdehyde. L-Aspartate 4-semialdehyde + Orthophosphate + NADP+ <=> 4-Phospho-L-aspartate + NADPH + H+ (R02291, EC 1.2.1.11). Catalysed by aspartate-semialdehyde dehydrogenase: asd (CCV52592_1463).
Step 3: L-Aspartate 4-semialdehyde => (2S,4S)-4-Hydroxy-2,3,4,5-tetrahydrodipicolinate. L-Aspartate 4-semialdehyde + Pyruvate <=> (2S,4S)-4-Hydroxy-2,3,4,5-tetrahydrodipicolinate + H2O (R10147, EC 4.3.3.7). Catalysed by 4-hydroxy-tetrahydrodipicolinate synthase: dapA (CCV52592_1138).
Step 4: (2S,4S)-4-Hydroxy-2,3,4,5-tetrahydrodipicolinate => 2,3,4,5-Tetrahydrodipicolinate. 2,3,4,5-Tetrahydrodipicolinate + NAD+ + H2O <=> (2S,4S)-4-Hydroxy-2,3,4,5-tetrahydrodipicolinate + NADH + H+ (R04198, EC 1.17.1.8). Catalysed by 4-hydroxy-tetrahydrodipicolinate reductase: dapB (CCV52592_0841). Alternatively: 2,3,4,5-Tetrahydrodipicolinate + NADP+ + H2O <=> (2S,4S)-4-Hydroxy-2,3,4,5-tetrahydrodipicolinate + NADPH + H+ (R04199, EC 1.17.1.8). Catalysed by 4-hydroxy-tetrahydrodipicolinate reductase: dapB.
Step 5: 2,3,4,5-Tetrahydrodipicolinate => N-Succinyl-2-L-amino-6-oxoheptanedioate. Succinyl-CoA + 2,3,4,5-Tetrahydrodipicolinate + H2O <=> CoA + N-Succinyl-2-L-amino-6-oxoheptanedioate (R04365, EC 2.3.1.117). Catalysed by 2,3,4,5-tetrahydropyridine-2,6-dicarboxylate N-succinyltransferase: dapD (CCV52592_0213).
Step 6: N-Succinyl-2-L-amino-6-oxoheptanedioate => N-Succinyl-LL-2,6-diaminoheptanedioate. N-Succinyl-LL-2,6-diaminoheptanedioate + 2-Oxoglutarate <=> N-Succinyl-2-L-amino-6-oxoheptanedioate + L-Glutamate (R04475, EC 2.6.1.17). Catalysed by acetylornithine/N-succinyldiaminopimelate aminotransferase: argD (CCV52592_1387).
Step 7: N-Succinyl-LL-2,6-diaminoheptanedioate => LL-2,6-Diaminoheptanedioate. N-Succinyl-LL-2,6-diaminoheptanedioate + H2O <=> Succinate + LL-2,6-Diaminoheptanedioate (R02734, EC 3.5.1.18). Catalysed by succinyl-diaminopimelate desuccinylase: dapE (CCV52592_0990).
Step 8: LL-2,6-Diaminoheptanedioate <=> meso-2,6-Diaminoheptanedioate (R02735, EC 5.1.1.7). Catalysed by diaminopimelate epimerase: dapF (CCV52592_0348).
Step 9: meso-2,6-Diaminoheptanedioate => L-Lysine. meso-2,6-Diaminoheptanedioate <=> L-Lysine + CO2 (R00451, EC 4.1.1.20). Catalysed by diaminopimelate decarboxylase: lysA (CCV52592_1665).

[Histidine biosynthesis, PRPP => histidine (module M00026, complete in this genome)]
Step 1: 5-Phospho-alpha-D-ribose 1-diphosphate => 1-(5-Phospho-D-ribosyl)-ATP. 1-(5-Phospho-D-ribosyl)-ATP + Diphosphate <=> ATP + 5-Phospho-alpha-D-ribose 1-diphosphate (R01071, EC 2.4.2.17). Catalysed by ATP phosphoribosyltransferase: hisG(S) (CCV52592_0991).
Step 2: 1-(5-Phospho-D-ribosyl)-ATP => Phosphoribosyl-AMP. 1-(5-Phospho-D-ribosyl)-ATP + H2O <=> Phosphoribosyl-AMP + Diphosphate (R04035, EC 3.6.1.31). Catalysed by phosphoribosyl-AMP cyclohydrolase / phosphoribosyl-ATP pyrophosphohydrolase: hisIE (CCV52592_0853).
Step 3: Phosphoribosyl-AMP => 5-(5-Phospho-D-ribosylaminoformimino)-1-(5-phosphoribosyl)-imidazole-4-carboxamide. Phosphoribosyl-AMP + H2O <=> 5-(5-Phospho-D-ribosylaminoformimino)-1-(5-phosphoribosyl)-imidazole-4-carboxamide (R04037, EC 3.5.4.19). Catalysed by phosphoribosyl-AMP cyclohydrolase / phosphoribosyl-ATP pyrophosphohydrolase: hisIE.
Step 4: 5-(5-Phospho-D-ribosylaminoformimino)-1-(5-phosphoribosyl)-imidazole-4-carboxamide <=> N-(5'-Phospho-D-1'-ribulosylformimino)-5-amino-1-(5''-phospho-D-ribosyl)-4-imidazolecarboxamide (R04640, EC 5.3.1.16). Catalysed by phosphoribosylformimino-5-aminoimidazole carboxamide ribotide isomerase: hisA (CCV52592_1199).
Step 5: N-(5'-Phospho-D-1'-ribulosylformimino)-5-amino-1-(5''-phospho-D-ribosyl)-4-imidazolecarboxamide => D-erythro-1-(Imidazol-4-yl)glycerol 3-phosphate. N-(5'-Phospho-D-1'-ribulosylformimino)-5-amino-1-(5''-phospho-D-ribosyl)-4-imidazolecarboxamide + L-Glutamine <=> D-erythro-1-(Imidazol-4-yl)glycerol 3-phosphate + 1-(5'-Phosphoribosyl)-5-amino-4-imidazolecarboxamide + L-Glutamate (R04558, EC 4.3.2.10). Catalysed by imidazole glycerol-phosphate synthase subunit HisF: hisF (CCV52592_1117); imidazole glycerol-phosphate synthase subunit HisH: hisH (CCV52592_1200).
Step 6: D-erythro-1-(Imidazol-4-yl)glycerol 3-phosphate => 3-(Imidazol-4-yl)-2-oxopropyl phosphate. D-erythro-1-(Imidazol-4-yl)glycerol 3-phosphate <=> 3-(Imidazol-4-yl)-2-oxopropyl phosphate + H2O (R03457, EC 4.2.1.19). Catalysed by imidazoleglycerol-phosphate dehydratase: hisB (CCV52592_0457).
Step 7: 3-(Imidazol-4-yl)-2-oxopropyl phosphate => L-Histidinol phosphate. L-Histidinol phosphate + 2-Oxoglutarate <=> 3-(Imidazol-4-yl)-2-oxopropyl phosphate + L-Glutamate (R03243, EC 2.6.1.9). Catalysed by histidinol-phosphate aminotransferase: hisC (CCV52592_1667).
Step 8: L-Histidinol phosphate => L-Histidinol. L-Histidinol phosphate + H2O <=> L-Histidinol + Orthophosphate (R03013, EC 3.1.3.15). Catalysed by histidinol-phosphatase (PHP family): hisJ (CCV52592_0277).
Step 9: L-Histidinol => L-Histidinal. L-Histidinol + NAD+ <=> L-Histidinal + NADH + H+ (R03012, EC 1.1.1.23). Catalysed by histidinol dehydrogenase: hisD (CCV52592_0109).
Step 10: L-Histidinal => L-Histidine. L-Histidinal + H2O + NAD+ <=> L-Histidine + NADH + H+ (R01163, EC 1.1.1.23). Catalysed by histidinol dehydrogenase: hisD.

[Shikimate pathway, phosphoenolpyruvate + erythrose-4P => chorismate (module M00022, complete in this genome)]
Step 1: Phosphoenolpyruvate + D-Erythrose 4-phosphate => 2-Dehydro-3-deoxy-D-arabino-heptonate 7-phosphate. Phosphoenolpyruvate + D-Erythrose 4-phosphate + H2O <=> 2-Dehydro-3-deoxy-D-arabino-heptonate 7-phosphate + Orthophosphate (R01826, EC 2.5.1.54). Catalysed by 3-deoxy-7-phosphoheptulonate synthase: aroG (CCV52592_1945).
Step 2: 2-Dehydro-3-deoxy-D-arabino-heptonate 7-phosphate => 3-Dehydroquinate. 2-Dehydro-3-deoxy-D-arabino-heptonate 7-phosphate <=> 3-Dehydroquinate + Orthophosphate (R03083, EC 4.2.3.4). Catalysed by 3-dehydroquinate synthase: aroB (CCV52592_1438).
Step 3: 3-Dehydroquinate => 3-Dehydroshikimate. 3-Dehydroquinate <=> 3-Dehydroshikimate + H2O (R03084, EC 4.2.1.10). Catalysed by 3-dehydroquinate dehydratase II: aroD (CCV52592_0364).
Step 4: 3-Dehydroshikimate => Shikimate. Shikimate + NADP+ <=> 3-Dehydroshikimate + NADPH + H+ (R02413, EC 1.1.1.25). Catalysed by shikimate dehydrogenase: aroE (CCV52592_1353).
Step 5: Shikimate => Shikimate 3-phosphate. ATP + Shikimate <=> ADP + Shikimate 3-phosphate (R02412, EC 2.7.1.71). Catalysed by shikimate kinase: aroK (CCV52592_1187).
Step 6: Shikimate 3-phosphate => 5-O-(1-Carboxyvinyl)-3-phosphoshikimate. Phosphoenolpyruvate + Shikimate 3-phosphate <=> Orthophosphate + 5-O-(1-Carboxyvinyl)-3-phosphoshikimate (R03460, EC 2.5.1.19). Catalysed by 3-phosphoshikimate 1-carboxyvinyltransferase: aroA (CCV52592_0516).
Step 7: 5-O-(1-Carboxyvinyl)-3-phosphoshikimate => Chorismate. 5-O-(1-Carboxyvinyl)-3-phosphoshikimate <=> Chorismate + Orthophosphate (R01714, EC 4.2.3.5). Catalysed by chorismate synthase: aroC (CCV52592_2064).

[Tryptophan biosynthesis, chorismate => tryptophan (module M00023, complete in this genome)]
Step 1: Chorismate => Anthranilate. Chorismate + Ammonia <=> Anthranilate + Pyruvate + H2O (R00985, EC 4.1.3.27). Catalysed by anthranilate synthase component I: trpE (CCV52592_1683); anthranilate synthase/phosphoribosyltransferase: trpDG (CCV52592_1684). Alternatively: Chorismate + L-Glutamine <=> Anthranilate + Pyruvate + L-Glutamate (R00986, EC 4.1.3.27). Catalysed by anthranilate synthase component I: trpE; anthranilate synthase/phosphoribosyltransferase: trpDG.
Step 2: Anthranilate => N-(5-Phospho-D-ribosyl)anthranilate. N-(5-Phospho-D-ribosyl)anthranilate + Diphosphate <=> Anthranilate + 5-Phospho-alpha-D-ribose 1-diphosphate (R01073, EC 2.4.2.18). Catalysed by anthranilate synthase/phosphoribosyltransferase: trpDG.
Step 3: N-(5-Phospho-D-ribosyl)anthranilate <=> 1-(2-Carboxyphenylamino)-1-deoxy-D-ribulose 5-phosphate (R03509, EC 5.3.1.24). Catalysed by phosphoribosylanthranilate isomerase: trpF (CCV52592_1685).
Step 4: 1-(2-Carboxyphenylamino)-1-deoxy-D-ribulose 5-phosphate => Indoleglycerol phosphate. 1-(2-Carboxyphenylamino)-1-deoxy-D-ribulose 5-phosphate <=> Indoleglycerol phosphate + CO2 + H2O (R03508, EC 4.1.1.48). Catalysed by indole-3-glycerol phosphate synthase: trpC (CCV52592_1952).
Step 5: Indoleglycerol phosphate => L-Tryptophan. L-Serine + Indoleglycerol phosphate <=> L-Tryptophan + D-Glyceraldehyde 3-phosphate + H2O (R02722, EC 4.2.1.20). Catalysed by tryptophan synthase alpha chain: trpA (CCV52592_1687); tryptophan synthase beta chain: trpB (CCV52592_1686).

[Glycolysis, core module involving three-carbon compounds (module M00002, complete in this genome)]
Step 1: Glycerone phosphate <=> D-Glyceraldehyde 3-phosphate. D-Glyceraldehyde 3-phosphate <=> Glycerone phosphate (R01015, EC 5.3.1.1). Catalysed by triosephosphate isomerase (TIM): tpiA (CCV52592_1247).
Step 2: D-Glyceraldehyde 3-phosphate <=> 3-Phospho-D-glyceroyl phosphate. D-Glyceraldehyde 3-phosphate + Orthophosphate + NAD+ <=> 3-Phospho-D-glyceroyl phosphate + NADH + H+ (R01061, EC 1.2.1.12). Catalysed by glyceraldehyde 3-phosphate dehydrogenase (phosphorylating): gapA (CCV52592_1249).
Step 3: 3-Phospho-D-glyceroyl phosphate <=> 3-Phospho-D-glycerate. ATP + 3-Phospho-D-glycerate <=> ADP + 3-Phospho-D-glyceroyl phosphate (R01512, EC 2.7.2.3). Catalysed by phosphoglycerate kinase: pgk (CCV52592_1248).
Step 4: 3-Phospho-D-glycerate <=> 2-Phospho-D-glycerate. 2-Phospho-D-glycerate <=> 3-Phospho-D-glycerate (R01518, EC 5.4.2.12). Catalysed by 2,3-bisphosphoglycerate-independent phosphoglycerate mutase: pgm (CCV52592_1044).
Step 5: 2-Phospho-D-glycerate <=> Phosphoenolpyruvate. 2-Phospho-D-glycerate <=> Phosphoenolpyruvate + H2O (R00658, EC 4.2.1.11). Catalysed by enolase 1/2/3: eno (CCV52592_0615).
Step 6: Phosphoenolpyruvate => Pyruvate. ATP + Pyruvate <=> ADP + Phosphoenolpyruvate (R00200, EC 2.7.1.40). Catalysed by pyruvate kinase: pykF (CCV52592_1356).

[Threonine biosynthesis, aspartate => homoserine => threonine (module M00018, complete in this genome)]
Step 1: L-Aspartate => 4-Phospho-L-aspartate. Reaction R00480 (lysC), as in step 1 of module M00016.
Step 2: 4-Phospho-L-aspartate => L-Aspartate 4-semialdehyde. Reaction R02291 (asd), as in step 2 of module M00016.
Step 3: L-Aspartate 4-semialdehyde => L-Homoserine. L-Homoserine + NAD+ <=> L-Aspartate 4-semialdehyde + NADH + H+ (R01773, EC 1.1.1.3). Catalysed by homoserine dehydrogenase: hom (CCV52592_0834). Alternatively: L-Homoserine + NADP+ <=> L-Aspartate 4-semialdehyde + NADPH + H+ (R01775, EC 1.1.1.3). Catalysed by homoserine dehydrogenase: hom.
Step 4: L-Homoserine => O-Phospho-L-homoserine. ATP + L-Homoserine <=> ADP + O-Phospho-L-homoserine (R01771, EC 2.7.1.39). Catalysed by homoserine kinase: thrB (CCV52592_1104).
Step 5: O-Phospho-L-homoserine => L-Threonine. O-Phospho-L-homoserine + H2O <=> L-Threonine + Orthophosphate (R01466, EC 4.2.3.1). Catalysed by threonine synthase: thrC (CCV52592_0130), CCV52592_0269.

[Ornithine biosynthesis, glutamate => ornithine (module M00028, complete in this genome)]
Step 1: L-Glutamate => N-Acetyl-L-glutamate. Acetyl-CoA + L-Glutamate <=> CoA + N-Acetyl-L-glutamate (R00259, EC 2.3.1.1). Catalysed by amino-acid N-acetyltransferase: CCV52592_0452; glutamate N-acetyltransferase / amino-acid N-acetyltransferase: argJ (CCV52592_0720).
Step 2: N-Acetyl-L-glutamate => N-Acetyl-L-glutamate 5-phosphate. ATP + N-Acetyl-L-glutamate <=> ADP + N-Acetyl-L-glutamate 5-phosphate (R02649, EC 2.7.2.8). Catalysed by acetylglutamate kinase: argB (CCV52592_0128).
Step 3: N-Acetyl-L-glutamate 5-phosphate => N-Acetyl-L-glutamate 5-semialdehyde. N-Acetyl-L-glutamate 5-semialdehyde + Orthophosphate + NADP+ <=> N-Acetyl-L-glutamate 5-phosphate + NADPH + H+ (R03443, EC 1.2.1.38). Catalysed by N-acetyl-gamma-glutamyl-phosphate reductase: argC (CCV52592_1654).
Step 4: N-Acetyl-L-glutamate 5-semialdehyde => N-Acetylornithine. N-Acetylornithine + 2-Oxoglutarate <=> N-Acetyl-L-glutamate 5-semialdehyde + L-Glutamate (R02283, EC 2.6.1.11). Catalysed by acetylornithine/N-succinyldiaminopimelate aminotransferase: argD.
Step 5: N-Acetylornithine => L-Ornithine. N-Acetylornithine + L-Glutamate <=> L-Ornithine + N-Acetyl-L-glutamate (R02282, EC 2.3.1.35). Catalysed by glutamate N-acetyltransferase / amino-acid N-acetyltransferase: argJ.

[Pentose phosphate pathway, non-oxidative phase, fructose-6P => ribose-5P (module M00007, complete in this genome)]
Step 1: D-Fructose 6-phosphate + D-Glyceraldehyde 3-phosphate <=> D-Erythrose 4-phosphate + D-Xylulose 5-phosphate (R01067, EC 2.2.1.1). Catalysed by transketolase: tkt (CCV52592_0069).
Step 2: D-Erythrose 4-phosphate + D-Fructose 6-phosphate <=> Sedoheptulose 7-phosphate + D-Glyceraldehyde 3-phosphate. Sedoheptulose 7-phosphate + D-Glyceraldehyde 3-phosphate <=> D-Erythrose 4-phosphate + D-Fructose 6-phosphate (R08575, EC 2.2.1.2). Catalysed by transaldolase: tal (CCV52592_1660).
Step 3: Sedoheptulose 7-phosphate + D-Glyceraldehyde 3-phosphate <=> D-Ribose 5-phosphate + D-Xylulose 5-phosphate (R01641, EC 2.2.1.1). Catalysed by transketolase: tkt.
Step 4: D-Xylulose 5-phosphate <=> D-Ribulose 5-phosphate. D-Ribulose 5-phosphate <=> D-Xylulose 5-phosphate (R01529, EC 5.1.3.1). Catalysed by ribulose-phosphate 3-epimerase: rpe (CCV52592_0725).
Step 5: D-Ribulose 5-phosphate <=> D-Ribose 5-phosphate. D-Ribose 5-phosphate <=> D-Ribulose 5-phosphate (R01056, EC 5.3.1.6). Catalysed by ribose 5-phosphate isomerase B: rpiB (CCV52592_1313).

[Serine biosynthesis, glycerate-3P => serine (module M00020, complete in this genome)]
Step 1: 3-Phospho-D-glycerate <=> 3-Phosphonooxypyruvate. 3-Phospho-D-glycerate + NAD+ <=> 3-Phosphonooxypyruvate + NADH + H+ (R01513, EC 1.1.1.95). Catalysed by D-3-phosphoglycerate dehydrogenase / 2-oxoglutarate reductase: serA (CCV52592_0512).
Step 2: 3-Phosphonooxypyruvate <=> O-Phospho-L-serine. O-Phospho-L-serine + 2-Oxoglutarate <=> 3-Phosphonooxypyruvate + L-Glutamate (R04173, EC 2.6.1.52). Catalysed by phosphoserine aminotransferase: serC (CCV52592_1676).
Step 3: O-Phospho-L-serine => L-Serine. O-Phospho-L-serine + H2O <=> L-Serine + Orthophosphate (R00582, EC 3.1.3.3). Catalysed by phosphoserine phosphatase: serB (CCV52592_1659).

[Citrate cycle, first carbon oxidation, oxaloacetate => 2-oxoglutarate (module M00010, complete in this genome)]
Step 1: Oxaloacetate + Acetyl-CoA => Citrate. Citrate + CoA <=> Acetyl-CoA + H2O + Oxaloacetate (R00351, EC 2.3.3.1). Catalysed by citrate synthase: gltA (CCV52592_0576).
Step 2: Citrate => Isocitrate. Citrate <=> cis-Aconitate + H2O (R01325, EC 4.2.1.3). Catalysed by aconitate hydratase 2 / 2-methylisocitrate dehydratase: acnB (CCV52592_1414). Then: Isocitrate <=> cis-Aconitate + H2O (R01900, EC 4.2.1.3). Catalysed by aconitate hydratase 2 / 2-methylisocitrate dehydratase: acnB. Alternatively: Citrate <=> Isocitrate (R01324, EC 4.2.1.3). Catalysed by aconitate hydratase 2 / 2-methylisocitrate dehydratase: acnB.
Step 3: Isocitrate => 2-Oxoglutarate. Isocitrate + NADP+ <=> Oxalosuccinate + NADPH + H+ (R01899, EC 1.1.1.42). Catalysed by isocitrate dehydrogenase: icd (CCV52592_1884). Then: Oxalosuccinate <=> 2-Oxoglutarate + CO2 (R00268, EC 1.1.1.42). Catalysed by isocitrate dehydrogenase: icd. Alternatively: Isocitrate + NADP+ <=> 2-Oxoglutarate + CO2 + NADPH + H+ (R00267, EC 1.1.1.42). Catalysed by isocitrate dehydrogenase: icd.

[Proline biosynthesis, glutamate => proline (module M00015, complete in this genome)]
Step 1: L-Glutamate => L-Glutamyl 5-phosphate. ATP + L-Glutamate <=> ADP + L-Glutamyl 5-phosphate (R00239, EC 2.7.2.11). Catalysed by glutamate 5-kinase: proB (CCV52592_0755).
Step 2: L-Glutamyl 5-phosphate => L-Glutamate 5-semialdehyde. L-Glutamate 5-semialdehyde + Orthophosphate + NADP+ <=> L-Glutamyl 5-phosphate + NADPH + H+ (R03313, EC 1.2.1.41). Catalysed by glutamate-5-semialdehyde dehydrogenase: proA (CCV52592_0754).
Step 3: L-Glutamate 5-semialdehyde => (S)-1-Pyrroline-5-carboxylate. L-Glutamate 5-semialdehyde <=> (S)-1-Pyrroline-5-carboxylate + H2O (R03314). Non-enzymatic.
Step 4: (S)-1-Pyrroline-5-carboxylate => L-Proline. L-Proline + NADP+ <=> (S)-1-Pyrroline-5-carboxylate + NADPH + H+ (R01251, EC 1.5.1.2). Catalysed by pyrroline-5-carboxylate reductase: proC (CCV52592_0752).

[Arginine biosynthesis, ornithine => arginine (module M00844, complete in this genome)]
Step 1: Carbamoyl phosphate + L-Ornithine => L-Citrulline. Carbamoyl phosphate + L-Ornithine <=> Orthophosphate + L-Citrulline (R01398, EC 2.1.3.3). Catalysed by ornithine carbamoyltransferase: argF (CCV52592_0157).
Step 2: L-Citrulline + L-Aspartate => N-(L-Arginino)succinate. ATP + L-Citrulline + L-Aspartate <=> AMP + Diphosphate + N-(L-Arginino)succinate (R01954, EC 6.3.4.5). Catalysed by argininosuccinate synthase: argG (CCV52592_1976).
Step 3: N-(L-Arginino)succinate => L-Arginine + Fumarate. N-(L-Arginino)succinate <=> Fumarate + L-Arginine (R01086, EC 4.3.2.1). Catalysed by argininosuccinate lyase: argH (CCV52592_0522).

[Cysteine biosynthesis, serine => cysteine (module M00021, complete in this genome)]
Step 1: L-Serine => O-Acetyl-L-serine. L-Serine + Acetyl-CoA <=> O-Acetyl-L-serine + CoA (R00586, EC 2.3.1.30). Catalysed by serine O-acetyltransferase: cysE (CCV52592_0718).
Step 2: O-Acetyl-L-serine + Hydrogen sulfide => L-Cysteine. O-Acetyl-L-serine + Hydrogen sulfide <=> L-Cysteine + Acetate (R00897, EC 2.5.1.47). Catalysed by cysteine synthase: cysK (CCV52592_0717).

[Methionine biosynthesis, aspartate => homoserine => methionine (module M00017, partly present)]
Step 1: L-Aspartate => 4-Phospho-L-aspartate. Reaction R00480 (lysC), as in step 1 of module M00016.
Step 2: 4-Phospho-L-aspartate => L-Aspartate 4-semialdehyde. Reaction R02291 (asd), as in step 2 of module M00016.
Step 3: L-Aspartate 4-semialdehyde => L-Homoserine. Reaction R01773 (hom), as in step 3 of module M00018. Alternatively: Reaction R01775 (hom), as in step 3 of module M00018.
Step 4: L-Homoserine => O-Succinyl-L-homoserine. Succinyl-CoA + L-Homoserine <=> CoA + O-Succinyl-L-homoserine (R01777, EC 2.3.1.46). Catalysed by homoserine O-acetyltransferase/O-succinyltransferase: metX (CCV52592_0980).
Step 5: O-Succinyl-L-homoserine => L-Cystathionine. Reaction R03260. No gene is listed for this step.
Step 6: From the product of step 3: L-Homoserine => O-Phospho-L-homoserine. Reaction R01771 (thrB), as in step 4 of module M00018.
Step 7: O-Phospho-L-homoserine => L-Cystathionine. Reaction R13363. No gene is listed for this step.
Step 8: L-Cystathionine => L-Homocysteine. L-Cystathionine + H2O <=> L-Homocysteine + Ammonia + Pyruvate (R01286, EC 4.4.1.13). Catalysed by cysteine-S-conjugate beta-lyase: CCV52592_1206, metC (CCV52592_1762); cysteine-S-conjugate beta-lyase: CCV52592_1001.
Step 9: L-Homocysteine => L-Methionine. 5-Methyltetrahydropteroyltri-L-glutamate + L-Homocysteine <=> Tetrahydropteroyltri-L-glutamate + L-Methionine (R04405, EC 2.1.1.14). Catalysed by 5-methyltetrahydropteroyltriglutamate--homocysteine methyltransferase: metE (CCV52592_0342).

[Tyrosine biosynthesis, chorismate => HPP => tyrosine (module M00025, partly present)]
Step 1: Chorismate <=> Prephenate (R01715, EC 5.4.99.5). Catalysed by chorismate mutase / prephenate dehydratase: pheA (CCV52592_1666).
Step 2: Prephenate => 3-(4-Hydroxyphenyl)pyruvate. Prephenate + NAD+ <=> 3-(4-Hydroxyphenyl)pyruvate + CO2 + NADH + H+ (R01728, EC 1.3.1.12). Catalysed by prephenate dehydrogenase: tyrA (CCV52592_2225).
Step 3: 3-(4-Hydroxyphenyl)pyruvate => L-Tyrosine. L-Tyrosine + 2-Oxoglutarate <=> 3-(4-Hydroxyphenyl)pyruvate + L-Glutamate (R00734, EC 2.6.1.1, 2.6.1.9). Catalysed by aspartate aminotransferase: aspB (CCV52592_1864); histidinol-phosphate aminotransferase: hisC.

[Isoleucine biosynthesis, pyruvate => 2-oxobutanoate (module M00535, partly present)]
Step 1: Pyruvate => (R)-2-Methylmalate. Reaction R07399. No gene is listed for this step.
Step 2: (R)-2-Methylmalate => 2-Methylmaleate. (R)-2-Methylmalate <=> 2-Methylmaleate + H2O (R03896, EC 4.2.1.35). Catalysed by 3-isopropylmalate/(R)-2-methylmalate dehydratase large subunit: leuC (CCV52592_0608); 3-isopropylmalate/(R)-2-methylmalate dehydratase small subunit: leuD (CCV52592_1364).
Step 3: 2-Methylmaleate => D-erythro-3-Methylmalate. 2-Methylmaleate + H2O <=> D-erythro-3-Methylmalate (R03898, EC 4.2.1.35). Catalysed by 3-isopropylmalate/(R)-2-methylmalate dehydratase large subunit: leuC; 3-isopropylmalate/(R)-2-methylmalate dehydratase small subunit: leuD.
Step 4: D-erythro-3-Methylmalate => 2-Oxobutanoate. 2-Oxobutanoate + CO2 + NADH + H+ <=> D-erythro-3-Methylmalate + NAD+ (R00994, EC 1.1.1.85). Catalysed by 3-isopropylmalate dehydrogenase: leuB (CCV52592_1365).

[Further reactions]
* L-Threonine => 2-Oxobutanoate. L-Threonine <=> 2-Oxobutanoate + Ammonia (R00996, EC 4.3.1.19). Catalysed by threonine dehydratase: ilvA (CCV52592_1422).
* L-Methionine => S-Adenosyl-L-methionine. Orthophosphate + Diphosphate + S-Adenosyl-L-methionine <=> ATP + L-Methionine + H2O (R00177, EC 2.5.1.6). Catalysed by S-adenosylmethionine synthetase: metK (CCV52592_0703).
* S-Ribosyl-L-homocysteine => L-Homocysteine. S-Ribosyl-L-homocysteine <=> (S)-4,5-Dihydroxypentane-2,3-dione + L-Homocysteine (R01291, EC 4.4.1.21). Catalysed by S-ribosylhomocysteine lyase: luxS (CCV52592_1053).
* D-Fructose 1,6-bisphosphate <=> D-Glyceraldehyde 3-phosphate. D-Fructose 1,6-bisphosphate <=> Glycerone phosphate + D-Glyceraldehyde 3-phosphate (R01068, EC 4.1.2.13). Catalysed by fructose-bisphosphate aldolase, class II: fbaA (CCV52592_0113).
* Prephenate => Phenylpyruvate. Prephenate <=> Phenylpyruvate + H2O + CO2 (R01373, EC 4.2.1.51). Catalysed by chorismate mutase / prephenate dehydratase: pheA.
* Phenylpyruvate => L-Phenylalanine. L-Phenylalanine + 2-Oxoglutarate <=> Phenylpyruvate + L-Glutamate (R00694, EC 2.6.1.1, 2.6.1.9). Catalysed by aspartate aminotransferase: aspB; histidinol-phosphate aminotransferase: hisC.
* L-Arogenate => L-Phenylalanine. L-Arogenate <=> L-Phenylalanine + H2O + CO2 (R00691, EC 4.2.1.51). Catalysed by chorismate mutase / prephenate dehydratase: pheA.
* D-Ribose 5-phosphate => 5-Phospho-alpha-D-ribose 1-diphosphate. ATP + D-Ribose 5-phosphate <=> AMP + 5-Phospho-alpha-D-ribose 1-diphosphate (R01049, EC 2.7.6.1). Catalysed by ribose-phosphate pyrophosphokinase: prs (CCV52592_1446).
* Pyruvate => Oxaloacetate. ATP + Pyruvate + HCO3- <=> ADP + Orthophosphate + Oxaloacetate (R00344, EC 6.4.1.1). Catalysed by pyruvate carboxylase subunit A: pycA (CCV52592_0748); pyruvate carboxylase subunit B: pycB (CCV52592_0964).
* 3-Methyl-2-oxobutanoic acid => alpha-Isopropylmalate. alpha-Isopropylmalate + CoA <=> Acetyl-CoA + 3-Methyl-2-oxobutanoic acid + H2O (R01213, EC 2.3.3.13). Catalysed by 2-isopropylmalate synthase: CCV52592_0766, leuA (CCV52592_1193).
* alpha-Isopropylmalate => (2R,3S)-3-Isopropylmalate. (2R,3S)-3-Isopropylmalate <=> alpha-Isopropylmalate (R10170, EC 4.2.1.33). Catalysed by 3-isopropylmalate/(R)-2-methylmalate dehydratase large subunit: leuC; 3-isopropylmalate/(R)-2-methylmalate dehydratase small subunit: leuD.
* (2R,3S)-3-Isopropylmalate => 4-Methyl-2-oxopentanoate. (2R,3S)-3-Isopropylmalate + NAD+ <=> 4-Methyl-2-oxopentanoate + CO2 + NADH + H+ (R10052, EC 1.1.1.85). Catalysed by 3-isopropylmalate dehydrogenase: leuB.
* L-Aspartate <=> Oxaloacetate. L-Aspartate + 2-Oxoglutarate <=> Oxaloacetate + L-Glutamate (R00355, EC 2.6.1.1). Catalysed by aspartate aminotransferase: aspB.
* L-Glutamate => L-Glutamine. ATP + L-Glutamate + Ammonia <=> ADP + Orthophosphate + L-Glutamine (R00253, EC 6.3.1.2). Catalysed by glutamine synthetase: glnA (CCV52592_0276).
* Glycine <=> L-Serine. 5,10-Methylenetetrahydrofolate + Glycine + H2O <=> Tetrahydrofolate + L-Serine (R00945, EC 2.1.2.1). Catalysed by glycine hydroxymethyltransferase: glyA (CCV52592_1350).
* L-Serine => Pyruvate. L-Serine <=> Pyruvate + Ammonia (R00220, EC 4.3.1.19). Catalysed by threonine dehydratase: ilvA.
* (S)-1-Pyrroline-5-carboxylate => L-Proline. L-Proline + NAD+ <=> (S)-1-Pyrroline-5-carboxylate + NADH + H+ (R01248, EC 1.5.1.2). Catalysed by pyrroline-5-carboxylate reductase: proC.
* O-Phospho-L-serine => L-Cysteine. O-Phospho-L-serine + Hydrogen sulfide <=> L-Cysteine + Orthophosphate (R07274, EC 2.5.1.47). Catalysed by cysteine synthase: cysK.
* L-Histidinol => L-Histidine. L-Histidinol + 2 NAD+ + H2O <=> L-Histidine + 2 NADH + 2 H+ (R01158, EC 1.1.1.23). Catalysed by histidinol dehydrogenase: hisD.
* L-Leucine <=> 4-Methyl-2-oxopentanoate. L-Leucine + 2-Oxoglutarate <=> 4-Methyl-2-oxopentanoate + L-Glutamate (R01090, EC 2.6.1.42). Catalysed by branched-chain amino acid aminotransferase: ilvE.

[Modules complete in this genome]
* Valine/isoleucine biosynthesis, pyruvate => valine / 2-oxobutanoate => isoleucine (M00019)
* Serine biosynthesis, glycerate-3P => serine (M00020)
* Cysteine biosynthesis, serine => cysteine (M00021)
* Shikimate pathway, phosphoenolpyruvate + erythrose-4P => chorismate (M00022)
* Tryptophan biosynthesis, chorismate => tryptophan (M00023)
* Histidine biosynthesis, PRPP => histidine (M00026)
* Ornithine biosynthesis, glutamate => ornithine (M00028)
* Citrate cycle, first carbon oxidation, oxaloacetate => 2-oxoglutarate (M00010)
* Glycolysis, core module involving three-carbon compounds (M00002)
* PRPP biosynthesis, ribose-5P => PRPP (M00005)
* Pentose phosphate pathway, non-oxidative phase, fructose-6P => ribose-5P (M00007)
* Proline biosynthesis, glutamate => proline (M00015)
* Lysine biosynthesis, succinyl-DAP pathway, aspartate => lysine (M00016)
* Threonine biosynthesis, aspartate => homoserine => threonine (M00018)
* Isoleucine biosynthesis, threonine => 2-oxobutanoate => isoleucine (M00570)
* Leucine biosynthesis, 2-oxoisovalerate => 2-oxoisocaproate (M00432)
* Arginine biosynthesis, ornithine => arginine (M00844)
